One subsystem of Arnold2014_fum2_Cold_Loopless_tpt2 (HAHerrmann/FluxSamplingCol0Fum2), a genome-scale metabolic model of Arabidopsis thaliana: 1 reaction.

Boundary reactions, cytosol, both ways: H+, proton.

Subsystem: im-/export